Primary bile acid biosynthesis in Listeria monocytogenes serotype 4b str. 02-1289
Subsystem of 1196172.3 (emmamglass/PATHGENN), a genome-scale metabolic model of Listeria monocytogenes serotype 4b str. 02-1289. It holds 4 reactions and 1 gene.
The model file names no subsystems; reactions are grouped by the subsystem or pathway that their identifiers have in BiGG, VMH, KEGG or MetaCyc, so a group may be only a fragment of its pathway.
The model names genes by KEGG entries, such as lmog:BN389_20960. These are probably homologs, not this organism's own genes.

- Glycochenodeoxycholate + H2O <=> Chenodiol + Glycine in the cytosol. Glycochenodeoxycholate amidohydrolase (EC 3.5.1.24), encoded by lmog:BN389_20960.
- Glycocholate + H2O <=> Cholate + Glycine in the cytosol. Glycocholate amidohydrolase (EC 3.5.1.24), encoded by lmog:BN389_20960.
- Taurocholate + H2O <=> Taurine + Cholate in the cytosol. Taurocholate amidohydrolase (EC 3.5.1.24), encoded by lmog:BN389_20960.
- Taurochenodeoxycholate + H2O <=> Taurine + Chenodiol in the cytosol. chenodeoxycholoyltaurine amidohydrolase (EC 3.5.1.24, 3.5.1.74), encoded by lmog:BN389_20960.